MetaDraft reactions usr-iYO844 in Lactiplantibacillus plantarum WCFS1 (part 1 of 2)
Subsystem of MD2 (SystemsBioinformatics/pub-data), a genome-scale metabolic model of Lactiplantibacillus plantarum WCFS1. It holds 239 reactions and 124 genes.

- H+ + NADPH + Riboflavin → NADP+ + Reduced riboflavin in the cytosol. Flavin reductase (EC 1.5.1.30, 1.5.1.41), encoded by lp_0829 [lp_0829_BSU_38110].
- Acetaldehyde + H2O + NAD+ → Acetate + 2 H+ + NADH in the cytosol. Aldehyde dehydrogenase (acetaldehyde, NAD) (EC 1.2.1.3, 1.2.1.5), encoded by lp_0047 [lp_0047_BSU_39860].
- Acetate + ATP ⇌ Acetyl phosphate + ADP in the cytosol. Acetate kinase (EC 2.7.2.1, 2.7.2.15), encoded by lp_0310 [lp_0310_BSU_29470].
- Cellobiose + H2O → 2 D-Glucose in the extracellular space. Beta glucosidase  cellobiose (EC 3.2.1.21, 3.2.1.74), encoded by lp_3525 [lp_3525_BSU_39260].
- 1 4 alpha D Glucosyl n C6H12O6 → Glycogen in the cytosol. 1 4 alpha glucan branching enzyme, encoded by lp_0020 [lp_0020_BSU_30980].
- H+ [extracellular space] + L-Proline [extracellular space] → H+ [cytosol] + L-Proline [cytosol]. L proline reversible transport via proton symport, encoded by lp_3563 [lp_3563_BSU_03220].
- ATP [cytosol] + H2O [cytosol] + L methionine R oxide [extracellular space] → ADP [cytosol] + H+ [cytosol] + L methionine R oxide [cytosol] + Phosphate [cytosol]. L methionine R oxide transport via ABC system, encoded by lp_3210 [lp_3210_BSU_29360] or (lp_2351 [lp_2351_BSU_32740] and lp_2352 [lp_2352_BSU_32750] and lp_2350 [lp_2350_BSU_32730]).
- L methionine R oxide + Reduced thioredoxin → H2O + L-Methionine + Oxidized thioredoxin in the cytosol. L methionine R oxide reductase  trdrd, encoded by lp_1836 [lp_1836_BSU_21680].
- ATP + L-Histidine + L-Methionine → ADP + H+ + Met His + Phosphate in the cytosol. L amino acid ligase  met his, encoded by lp_0493 [lp_0493_BSU_37710].
- ATP + L-Methionine + L-Serine → ADP + H+ + Phosphate + Ser Met in the cytosol. L amino acid ligase  Ser Met, encoded by lp_0493 [lp_0493_BSU_37710].
- ATP + L-Methionine + L-Tyrosine → ADP + H+ + Met Tyr + Phosphate in the cytosol. L amino acid ligase  Met Tyr, encoded by lp_0493 [lp_0493_BSU_37710].
- Hydrogen peroxide + L-Methionine → H2O + L Methionine S oxide in the cytosol. L methionine S oxide reductase  H2O2, encoded by lp_1835 [lp_1835_BSU_21690].
- L Methionine S oxide + Reduced thioredoxin → H2O + L-Methionine + Oxidized thioredoxin in the cytosol. L methionine S oxide reductase  trdrd (EC 1.8.4.11, 1.8.4.13, 1.8.4.14), encoded by lp_1835 [lp_1835_BSU_21690].
- L-Alanine + ATP + L-Methionine → ADP + Ala Met + H+ + Phosphate in the cytosol. L amino acid ligase  Ala Met, encoded by lp_0493 [lp_0493_BSU_37710].
- ATP + 2 L-Methionine → ADP + H+ + Met Met + Phosphate in the cytosol. L amino acid ligase  met met, encoded by lp_0493 [lp_0493_BSU_37710].
- ATP + L-Methionine + L-Threonine → ADP + H+ + Phosphate + Thr Met in the cytosol. L amino acid ligase  Thr Met, encoded by lp_0493 [lp_0493_BSU_37710].
- ATP + L-Methionine + L-Phenylalanine → ADP + H+ + Met Phe + Phosphate in the cytosol. L amino acid ligase  met phe, encoded by lp_0493 [lp_0493_BSU_37710].
- ATP + Glycine + L-Methionine → ADP + Gly Met + H+ + Phosphate in the cytosol. L amino acid ligase  Gly Met, encoded by lp_0493 [lp_0493_BSU_37710].
- Hydrogen peroxide + L-Methionine → H2O + L methionine R oxide in the cytosol. L methionine R oxide  H2O2, encoded by lp_1836 [lp_1836_BSU_21680].
- D-Glyceraldehyde + H+ + NADPH ⇌ Glycerol + NADP+ in the cytosol. Alcohol dehydrogenase  glycerol  NADP (EC 1.1.1.2, 1.1.1.21, 1.1.1.372, 1.1.1.72), encoded by lp_2890 [lp_2890_BSU_39780] or lp_3489 [lp_3489_BSU_09530].
- L Glyceraldehyde + H+ + NADPH ⇌ Glycerol + NADP+ in the cytosol. Alcohol dehydrogenase  L glyceraldehyde to glycerol  NADP (EC 1.1.1.372), encoded by lp_2890 [lp_2890_BSU_39780] or lp_3489 [lp_3489_BSU_09530].
- CMP + H2O + H+ → Ammonium + UMP in the cytosol. CMP deaminase (EC 3.5.4.12), encoded by lp_2130 [lp_2130_BSU_25580].
- 45 UDP N acetyl D galactosamine + 45 UDP-D-glucuronate ⇌ 45 H+ + Teichuronic acid GlcA GalNac 45 repeating unit + 45 UDP + 45 UMP in the cytosol. Teichuronic acid  n45   unlinked  GalNAc GlcA repeated, encoded by lp_1206 [lp_1206_BSU_35590].
- ATP + UMP → ADP + UDP in the cytosol. UMP kinase (EC 2.7.4.14, 2.7.4.22, 2.7.4.4), encoded by lp_2053 [lp_2053_LLMG_RS11470].
- 2 Hydrogen peroxide → 2 H2O + O2 in the cytosol. Catalase (EC 1.11.1.21, 1.11.1.6), encoded by lp_3578 [lp_3578_BSU_08820].
- H+ [extracellular space] + Potassium [extracellular space] → H+ [cytosol] + Potassium [cytosol]. Potassium reversible transport  via proton symport, encoded by lp_2177 [lp_2177_BSU_31100] or lp_2176 [lp_2176_BSU_14510].
- Phosphoenolpyruvate [cytosol] + Salicin [extracellular space] → Pyruvate [cytosol] + Salicin 6-phosphate [cytosol]. Salicin transport via PEP:Pyr PTS, encoded by lp_3513 [lp_3513_BSU_39270].
- D-Serine → Ammonium + Pyruvate in the cytosol. D-serine deaminase (EC 4.3.1.18), encoded by lp_2776 [lp_2776_BSU_23770].
- ATP + 2 L-Serine → ADP + H+ + Phosphate + Ser Ser in the cytosol. L amino acid ligase  Ser Ser, encoded by lp_0493 [lp_0493_BSU_37710].
- L-Arabinose [extracellular space] + ATP [cytosol] + H2O [cytosol] → ADP [cytosol] + L-Arabinose [cytosol] + H+ [cytosol] + Phosphate [cytosol]. L-arabinose transport via ABC system (EC 3.6.3.17), encoded by lp_1326 [lp_1326_BSU_28730].
- L-Arabinose ⇌ L-Ribulose in the cytosol. L-arabinose isomerase (EC 5.3.1.4, 5.3.1.5), encoded by lp_3554 [lp_3554_BSU_28800].
- L-Arabinose + H+ + NADPH ⇌ L Arabinitol + NADP+ in the cytosol. Arabinose reductase (EC 1.1.1.2, 1.1.1.21), encoded by lp_3403 [lp_3403_BSU_33400].
- 2 2-Methylbutanoyl-CoA + O2 → 2 Trans-2-Methylbut-2-enoyl-CoA + 2 H2O in the cytosol. Acyl CoA dehydrogenase  2 methylbutnoyl CoA (EC 1.3.99.2), encoded by lp_0163 [lp_0163_BSU_18260].
- H+ [extracellular space] + Sodium [cytosol] → H+ [cytosol] + Sodium [extracellular space]. Sodium proton antiporter  HNA is 11, encoded by lp_0192 [lp_0192_BSU_09680] or lp_0815 [lp_0815_BSU_33420] or lp_0902 [lp_0902_BSU_11640].
- ATP [cytosol] + Gly pro L [extracellular space] + H2O [cytosol] → ADP [cytosol] + Gly pro L [cytosol] + H+ [cytosol] + Phosphate [cytosol]. Dipeptide transport via ABC system  gly pro L, encoded by lp_0201 [lp_0201_BSU_12960] and lp_1264 [lp_1264_BSU_12950] and lp_1263 [lp_1263_BSU_12940] and lp_1262 [lp_1262_BSU_12930].
- ATP [cytosol] + Cys Gly [extracellular space] + H2O [cytosol] → ADP [cytosol] + Cys Gly [cytosol] + H+ [cytosol] + Phosphate [cytosol]. Dipeptide transport via ABC system  cgly, encoded by lp_0201 [lp_0201_BSU_12960] and lp_1264 [lp_1264_BSU_12950] and lp_1263 [lp_1263_BSU_12940] and lp_1262 [lp_1262_BSU_12930].
- ATP [cytosol] + H2O [cytosol] + Met L ala L [extracellular space] → ADP [cytosol] + H+ [cytosol] + Met L ala L [cytosol] + Phosphate [cytosol]. Dipeptide transport via ABC system  met ala, encoded by lp_0201 [lp_0201_BSU_12960] and lp_1264 [lp_1264_BSU_12950] and lp_1263 [lp_1263_BSU_12940] and lp_1262 [lp_1262_BSU_12930].
- ATP [cytosol] + Gly asp L [extracellular space] + H2O [cytosol] → ADP [cytosol] + Gly asp L [cytosol] + H+ [cytosol] + Phosphate [cytosol]. Dipeptide transport via ABC system  gly asp, encoded by lp_0201 [lp_0201_BSU_12960] and lp_1264 [lp_1264_BSU_12950] and lp_1263 [lp_1263_BSU_12940] and lp_1262 [lp_1262_BSU_12930].
- ATP [cytosol] + Gly glu L [extracellular space] + H2O [cytosol] → ADP [cytosol] + Gly glu L [cytosol] + H+ [cytosol] + Phosphate [cytosol]. Dipeptide transport via ABC system  gly glu, encoded by lp_0201 [lp_0201_BSU_12960] and lp_1264 [lp_1264_BSU_12950] and lp_1263 [lp_1263_BSU_12940] and lp_1262 [lp_1262_BSU_12930].
- H2O + Sucrose 6-phosphate → D-Fructose + D-Glucose 6-phosphate in the cytosol. Beta-fructofuranosidase (EC 3.2.1.26), encoded by lp_0187 [lp_0187_BSU_38040].
- Crotonoyl-CoA + H+ + NADH ⇌ Butanoyl-CoA + NAD+ in the cytosol. Acyl-CoA dehydrogenase (butanoyl-CoA) (EC 1.3.1.44, 1.3.99.2), encoded by lp_0163 [lp_0163_BSU_18260].
- L-Aspartate + H+ → Beta-Alanine + CO2 in the cytosol. Aspartate 1-decarboxylase (EC 4.1.1.11, 4.1.1.15), encoded by lp_0579 [lp_0579_BSU_22410].
- ATP [cytosol] + H2O [cytosol] + Puromycin [cytosol] → ADP [cytosol] + H+ [cytosol] + Phosphate [cytosol] + Puromycin [extracellular space]. Puromycin efflux  via ABC system, encoded by lp_1302 [lp_1302_BSU_03070].
- L-Ribulose 5-phosphate ⇌ D-Xylulose 5-phosphate in the cytosol. L-ribulose-phosphate 4-epimerase (EC 5.1.3.4), encoded by lp_3555 [lp_3555_BSU_28780].
- 2 Demethylmenaquinone 7 + S-Adenosyl-L-methionine + NADPH → S-Adenosyl-L-homocysteine + Menaquinol 7 + NADP+ in the cytosol. S adenosylmethione2 demthylmenaquinone methyltransferase  menaquinone 7, encoded by lp_3431 [lp_3431_BSU_22750].
- ATP [cytosol] + Crotonobetaine [extracellular space] + H2O [cytosol] → ADP [cytosol] + Crotonobetaine [cytosol] + H+ [cytosol] + Phosphate [cytosol]. Crotonobetaine transport in via ABC system, encoded by lp_1608 [lp_1608_BSU_33820] and lp_1609 [lp_1609_BSU_33810] and lp_1610 [lp_1610_BSU_33800] and lp_1607 [lp_1607_BSU_33830].
- ATP [cytosol] + Calcium [cytosol] + H2O [cytosol] → ADP [cytosol] + Calcium [extracellular space] + H+ [cytosol] + Phosphate [cytosol]. Calcium efflux  via ABC system (EC 3.6.3.-, 3.6.3.8), encoded by lp_0567 [lp_0567_BSU_15650].
- ATP [cytosol] + Ferrichrome C24H38FeN9O11 [extracellular space] + H2O [cytosol] → ADP [cytosol] + Ferrichrome C24H38FeN9O11 [cytosol] + H+ [cytosol] + Phosphate [cytosol]. Ferrichrome transport via ABC system, encoded by lp_3103 [lp_3103_BSU_33320] and lp_3104 [lp_3104_BSU_33290] and lp_3106 [lp_3106_BSU_33300] and lp_3105 [lp_3105_BSU_33310].
- ATP + IDP ⇌ ADP + ITP in the cytosol. Nucleoside diphosphate kinase  ATPIDP (EC 2.7.4.6), encoded by lp_0242 [lp_0242_BSU_22730].
- ATP + DADP ⇌ ADP + DATP in the cytosol. Nucleoside-diphosphate kinase (ATP:dADP) (EC 2.7.4.6), encoded by lp_0242 [lp_0242_BSU_22730].
- ATP + DGDP ⇌ ADP + DGTP in the cytosol. Nucleoside-diphosphate kinase (ATP:dGDP) (EC 2.7.4.6), encoded by lp_0242 [lp_0242_BSU_22730].
- ATP + L-Phenylalanine + L-Serine → ADP + H+ + Phosphate + Ser Phe in the cytosol. L amino acid  ser phe, encoded by lp_0493 [lp_0493_BSU_37710].
- ATP + UDP ⇌ ADP + UTP in the cytosol. Nucleoside-diphosphate kinase (ATP:UDP) (EC 2.7.4.6), encoded by lp_0242 [lp_0242_BSU_22730].
- ATP + GDP ⇌ ADP + GTP in the cytosol. Nucleoside-diphosphate kinase (ATP:GDP) (EC 2.7.4.6), encoded by lp_0242 [lp_0242_BSU_22730].
- ATP + DTDP ⇌ ADP + DTTP in the cytosol. Nucleoside-diphosphate kinase (ATP:dTDP) (EC 2.7.4.6), encoded by lp_0242 [lp_0242_BSU_22730].
- H+ [extracellular space] + Manganese [extracellular space] → H+ [cytosol] + Manganese [cytosol]. Manganese transport in via proton symport, encoded by lp_0275 [lp_0275_BSU_04360].
- Beta D glucose 6 phosphate ⇌ Beta D Glucose 1 phosphate in the cytosol. B phosphoglucomutase (EC 5.4.2.6), encoded by lp_0027 [lp_0027_BSU_34550].
- ATP + L-Glutamine + L-Serine → ADP + H+ + Phosphate + Ser Gln in the cytosol. L amino acid ligase  ser gln, encoded by lp_0493 [lp_0493_BSU_37710].
- ATP + L-Serine + L-Tryptophan → ADP + H+ + Phosphate + Ser Trp in the cytosol. L amino acid ligase  ser trp, encoded by lp_0493 [lp_0493_BSU_37710].
- ATP + L-Serine + L-Tyrosine → ADP + H+ + Phosphate + Ser Tyr in the cytosol. L amino acid ligase  Ser Tyr, encoded by lp_0493 [lp_0493_BSU_37710].
- Fe2+ + Protoporphyrin → H+ + Protoheme C34H30FeN4O4 in the cytosol. Heme B synthesis reaction (EC 4.99.1.1), encoded by lp_1296 [lp_1296_BSU_10130].
- Glyoxylate + H2O + NAD+ → 2 H+ + NADH + Oxalate in the cytosol. Glyoxylate oxidase, encoded by lp_0047 [lp_0047_BSU_39860].
- H2O + L-Lactaldehyde + NAD+ → 2 H+ + L-Lactate + NADH in the cytosol. Lactaldehyde dehydrogenase (EC 1.2.1.22), encoded by lp_0047 [lp_0047_BSU_39860].
- 5-Methylcytosine + H2O + H+ ⇌ Ammonium + Thymine in the cytosol. 5-Methylcytosine aminohydrolase (EC 3.5.4.1), encoded by lp_0696 [lp_0696_BSU_00180].
- L-Cysteine + O-Succinyl-L-homoserine → L-Cystathionine + H+ + Succinate in the cytosol. O-succinylhomoserine lyase (L-cysteine) (EC 2.5.1.48), encoded by lp_2634 [lp_2634_BSU_11870].
- D-Alanyl-D-alanine + ATP + UDP-N-acetylmuramoyl-L-alanyl-D-gamma-glutamyl-meso-2,6-diaminopimelate → ADP + H+ + Phosphate + UDP-N-acetylmuramoyl-L-alanyl-D-glutamyl-meso-2,6-diaminopimeloyl-D-alanyl-D-alanine in the cytosol. UDP-N-acetylmuramoyl-L-alanyl-D-glutamyl-meso-2,6-diaminopimeloyl-D-alanyl-D-alanine synthetase (EC 6.3.2.10), encoded by lp_0518 [lp_0518_BSU_04570].
- Undecaprenyl phosphate + UDP-N-acetylmuramoyl-L-alanyl-D-glutamyl-meso-2,6-diaminopimeloyl-D-alanyl-D-alanine → Undecaprenyl-diphospho-N-acetylmuramoyl-L-alanyl-D-glutamyl-meso-2,6-diaminopimeloyl-D-alanyl-D-alanine + UMP in the cytosol. Phospho-N-acetylmuramoyl-pentapeptide-transferase (meso-2,6-diaminopimelate) (EC 2.7.8.13), encoded by lp_2199 [lp_2199_BSU_15190].
- UDP-N-acetyl-D-glucosamine + Undecaprenyl-diphospho-N-acetylmuramoyl-L-alanyl-D-glutamyl-meso-2,6-diaminopimeloyl-D-alanyl-D-alanine → H+ + Undecaprenyl-diphospho-N-acetylmuramoyl-(N-acetylglucosamine)-L-ala-D-glu-meso-2,6-diaminopimeloyl-D-ala-D-ala + UDP in the cytosol. UDP-N-acetylglucosamine-N-acetylmuramyl-(pentapeptide)pyrophosphoryl-undecaprenol N-acetylglucosamine transferase (EC 2.4.1.227), encoded by lp_2196 [lp_2196_BSU_15220].
- Deoxyguanosine + Phosphate ⇌ 2-Deoxy-D-ribose 1-phosphate + Guanine in the cytosol. Purine-nucleoside phosphorylase (Deoxyguanosine) (EC 2.4.2.1, 2.4.2.4), encoded by lp_0125 [lp_0125_BSU_19630].
- Deoxyinosine + Phosphate ⇌ 2-Deoxy-D-ribose 1-phosphate + Hypoxanthine in the cytosol. Purine-nucleoside phosphorylase (Deoxyinosine) (EC 2.4.2.1, 2.4.2.4), encoded by lp_0125 [lp_0125_BSU_19630].
- Deoxyadenosine + Phosphate ⇌ 2-Deoxy-D-ribose 1-phosphate + Adenine in the cytosol. Purine-nucleoside phosphorylase (Deoxyadenosine) (EC 2.4.2.1), encoded by lp_0125 [lp_0125_BSU_19630].
- Adenosine + Phosphate ⇌ Adenine + Alpha-D-Ribose 1-phosphate in the cytosol. Purine-nucleoside phosphorylase (Adenosine) (EC 2.4.2.1), encoded by lp_0125 [lp_0125_BSU_19630].
- Adenine + H2O + H+ → Hypoxanthine + Ammonium in the cytosol. Adenine deaminase (EC 3.5.4.2), encoded by lp_3334 [lp_3334_BSU_14520].
- Inosine + Phosphate ⇌ Hypoxanthine + Alpha-D-Ribose 1-phosphate in the cytosol. Purine-nucleoside phosphorylase (Inosine) (EC 2.4.2.1, 2.4.2.15), encoded by lp_0125 [lp_0125_BSU_19630].
- Phosphate + Xanthosine ⇌ Alpha-D-Ribose 1-phosphate + Xanthine in the cytosol. Purine-nucleoside phosphorylase (Xanthosine) (EC 2.4.2.-, 2.4.2.1), encoded by lp_0125 [lp_0125_BSU_19630].
- Guanosine + Phosphate ⇌ Guanine + Alpha-D-Ribose 1-phosphate in the cytosol. Purine-nucleoside phosphorylase (Guanosine) (EC 2.4.2.1, 2.4.2.15), encoded by lp_0125 [lp_0125_BSU_19630].
- H+ + Nebularine + Phosphate ⇌ Purine + Alpha-D-Ribose 1-phosphate in the cytosol. Purine nucleoside phosphorylase  nebularine (EC 2.4.2.1), encoded by lp_0125 [lp_0125_BSU_19630].
- Phosphate + N Ribosylnicotinamide ⇌ H+ + Nicotinamide + Alpha-D-Ribose 1-phosphate in the cytosol. Purine nucleoside phosphorylase (EC 2.4.2.-, 2.4.2.1), encoded by lp_0125 [lp_0125_BSU_19630].
- D Glucurone + 2 H2O + NAD+ → D-Glucarate + 3 H+ + NADH in the cytosol. Aldehyde dehydrogenase  D Glucuronolactone  NADH (EC 1.2.1.3), encoded by lp_0047 [lp_0047_BSU_39860].
- ATP + CMP ⇌ ADP + CDP in the cytosol. Cytidylate kinase (CMP) (EC 2.7.4.14, 2.7.4.25), encoded by lp_1883 [lp_1883_BSU_22890].
- ATP + CDP ⇌ ADP + CTP in the cytosol. Nucleoside-diphosphate kinase (ATP:CDP) (EC 2.7.4.6), encoded by lp_1897 [lp_1897_LLMG_RS05685].
- 0.01 1 2 diacyl sn glycerol 3 phosphate + CTP + H+ → 0.01 CDPdiacylglycerol B subtilis + Diphosphate in the cytosol. Phosphatidate cytidylyltransferase, encoded by lp_2050 [lp_2050_BSU_16540].
- 2-C-methyl-D-erythritol 4-phosphate + CTP + H+ → 4-(cytidine 5'-diphospho)-2-C-methyl-D-erythritol + Diphosphate in the cytosol. 2-C-methyl-D-erythritol 4-phosphate cytidylyltransferase (EC 2.7.7.60), encoded by lp_1816 [lp_1816_BSU_00900].
- 4-(cytidine 5'-diphospho)-2-C-methyl-D-erythritol + ATP → 2-phospho-4-(cytidine 5'-diphospho)-2-C-methyl-D-erythritol + ADP + H+ in the cytosol. 4-(cytidine 5'-diphospho)-2-C-methyl-D-erythritol kinase (EC 2.7.1.148), encoded by lp_0460 [lp_0460_BSU_00460].
- ARSENOBETAINE C5H11AsO2 [extracellular space] + ATP [cytosol] + H2O [cytosol] → ADP [cytosol] + ARSENOBETAINE C5H11AsO2 [cytosol] + H+ [cytosol] + Phosphate [cytosol]. Arsenobetaine transport in via ABC system, encoded by lp_1608 [lp_1608_BSU_33820] and lp_1609 [lp_1609_BSU_33810] and lp_1610 [lp_1610_BSU_33800] and lp_1607 [lp_1607_BSU_33830].
- ATP [cytosol] + H2O [cytosol] + D-Methionine [extracellular space] → ADP [cytosol] + H+ [cytosol] + D-Methionine [cytosol] + Phosphate [cytosol]. D-methionine transport via ABC system, encoded by lp_3210 [lp_3210_BSU_29360] or (lp_2351 [lp_2351_BSU_32740] and lp_2352 [lp_2352_BSU_32750] and lp_2350 [lp_2350_BSU_32730]).
- H+ [extracellular space] + Spermidine [cytosol] → H+ [cytosol] + Spermidine [extracellular space]. Spermidine transport in via proton antiport, encoded by lp_0770 [lp_0770_BSU_26590].
- H2O + O-Succinyl-L-homoserine → 2-Oxobutanoate + H+ + Ammonium + Succinate in the cytosol. O succinylhomoserine lyase  elimination   reversible (EC 2.5.1.48, 4.2.99.9, 4.3.1.-), encoded by lp_2634 [lp_2634_BSU_11870].
- H2O + Isomaltose → 2 D-Glucose in the cytosol. Maltodextrin glucosidase  isomaltose (EC 3.2.1.10), encoded by lp_0189 [lp_0189_BSU_34560].
- N-Acetyl-D-muramoyl-L-alanine + H2O → N-Acetyl-D-muramoate + L-Alanine in the cytosol. N-acetylmuramoyl-L-alanine amidase (EC 3.5.1.28), encoded by lp_1982 [lp_1982_BSU_01530].
- L-Alanine + ATP + L-Serine → ADP + H+ + Phosphate + Ser Ala in the cytosol. L amino acid ligase  Ser Ala, encoded by lp_0493 [lp_0493_BSU_37710].
- 2 L-Alanine + ATP → ADP + Ala Ala + H+ + Phosphate in the cytosol. L amino acid ligase  Ala Ala, encoded by lp_0493 [lp_0493_BSU_37710].
- L-Alanine + ATP + Glycine → L alanylglycine + ADP + H+ + Phosphate in the cytosol. L amino acid ligase  L alanylglycine, encoded by lp_0493 [lp_0493_BSU_37710].
- L-Alanine + ATP + L-Histidine → ADP + Ala His + H+ + Phosphate in the cytosol. L amino acid ligase  ala his, encoded by lp_0493 [lp_0493_BSU_37710].
- L-Alanine + L-Asparagine + ATP → ADP + Ala Asn + H+ + Phosphate in the cytosol. L amino acid ligase  ala asn, encoded by lp_0493 [lp_0493_BSU_37710].
- L-Alanine + ATP + L-Glutamine → ADP + Ala Gln + H+ + Phosphate in the cytosol. L amino acid ligase  ala gln (EC 6.3.2.28), encoded by lp_0493 [lp_0493_BSU_37710].
- L-Alanine + ATP + L-Tryptophan → ADP + Ala Trp + H+ + Phosphate in the cytosol. L amino acid ligase  ala trp, encoded by lp_0493 [lp_0493_BSU_37710].
- L-Alanine + ATP + L-Serine → ADP + Ala Ser + H+ + Phosphate in the cytosol. L amino acid ligase  Ala Ser, encoded by lp_0493 [lp_0493_BSU_37710].
- L-Alanine + ATP + L-Phenylalanine → ADP + Ala Phe + H+ + Phosphate in the cytosol. L amino acid ligase  Ala phe, encoded by lp_0493 [lp_0493_BSU_37710].
- L-Alanine + ATP + L-Tyrosine → ADP + Ala Tyr + H+ + Phosphate in the cytosol. L amino acid  Ala Tyr, encoded by lp_0493 [lp_0493_BSU_37710].
- L-Alanine + ATP + L-Valine → ADP + Ala Val + H+ + Phosphate in the cytosol. L amino acid ligase  Ala Val, encoded by lp_0493 [lp_0493_BSU_37710].
- L-Alanine + ATP + L-Leucine → ADP + Ala Leu + H+ + Phosphate in the cytosol. L amino acid ligase  Ala Leu, encoded by lp_0493 [lp_0493_BSU_37710].
- L-Alanine + ATP + L-Isoleucine → ADP + Ala Ile + H+ + Phosphate in the cytosol. L amino acid ligase  Ala Ile, encoded by lp_0493 [lp_0493_BSU_37710].
- H+ [extracellular space] + L-Lysine [cytosol] ⇌ H+ [cytosol] + L-Lysine [extracellular space]. L lysine transport out via proton antiport reversible, encoded by lp_1409 [lp_1409_BSU_10870].
- H2O + S Methylmalonate semialdehyde + NAD+ → 2 H+ + Methylmalonate + NADH in the cytosol. Aldehyde dehydrogenase  methylmalonate semialdehyde  NAD, encoded by lp_0047 [lp_0047_BSU_39860].
- ADP [cytosol] + 4 H+ [extracellular space] + Phosphate [cytosol] ⇌ ATP [cytosol] + H2O [cytosol] + 3 H+ [cytosol]. ATP synthase (four protons for one ATP) (EC 3.6.3.14), encoded by lp_2369 [lp_2369_BSU_36860] and lp_2370 [lp_2370_BSU_36870].
- H2O + H+ + Penicillin → 6 Aminopenicillanate + Formate in the cytosol. Penicillin acylase, encoded by lp_3362 [lp_3362_BSU_39540].
- H2O + Beta Methylglucoside → D-Glucose + Methanol in the extracellular space. Beta glucosidase (EC 3.2.1.21), encoded by lp_3525 [lp_3525_BSU_39260].
- ATP [cytosol] + Gly asn L [extracellular space] + H2O [cytosol] → ADP [cytosol] + Gly asn L [cytosol] + H+ [cytosol] + Phosphate [cytosol]. Dipeptide transport via ABC system  gly asn, encoded by lp_0201 [lp_0201_BSU_12960] and lp_1264 [lp_1264_BSU_12950] and lp_1263 [lp_1263_BSU_12940] and lp_1262 [lp_1262_BSU_12930].
- ATP [cytosol] + Gly Gln [extracellular space] + H2O [cytosol] → ADP [cytosol] + Gly Gln [cytosol] + H+ [cytosol] + Phosphate [cytosol]. Dipeptide transport via ABC system  gly gln, encoded by lp_0201 [lp_0201_BSU_12960] and lp_1264 [lp_1264_BSU_12950] and lp_1263 [lp_1263_BSU_12940] and lp_1262 [lp_1262_BSU_12930].
- L alanylglycine [extracellular space] + ATP [cytosol] + H2O [cytosol] → L alanylglycine [cytosol] + ADP [cytosol] + H+ [cytosol] + Phosphate [cytosol]. Dipeptide transport via ABC system  ala gly, encoded by lp_0201 [lp_0201_BSU_12960] and lp_1264 [lp_1264_BSU_12950] and lp_1263 [lp_1263_BSU_12940] and lp_1262 [lp_1262_BSU_12930].
- Ala L Thr L [extracellular space] + ATP [cytosol] + H2O [cytosol] → ADP [cytosol] + Ala L Thr L [cytosol] + H+ [cytosol] + Phosphate [cytosol]. Dipeptide transport via ABC system  ala thr, encoded by lp_0201 [lp_0201_BSU_12960] and lp_1264 [lp_1264_BSU_12950] and lp_1263 [lp_1263_BSU_12940] and lp_1262 [lp_1262_BSU_12930].
- H+ [extracellular space] + Nitrite [cytosol] → H+ [cytosol] + Nitrite [extracellular space]. Nitrite transport out via proton antiport, encoded by lp_1481 [lp_1481_BSU_37320].
- Ala Gln [extracellular space] + ATP [cytosol] + H2O [cytosol] → ADP [cytosol] + Ala Gln [cytosol] + H+ [cytosol] + Phosphate [cytosol]. Dipeptide transport via ABC system  ala gln, encoded by lp_0201 [lp_0201_BSU_12960] and lp_1264 [lp_1264_BSU_12950] and lp_1263 [lp_1263_BSU_12940] and lp_1262 [lp_1262_BSU_12930].
- Formaldehyde + H2O + NAD+ → Formate + 2 H+ + NADH in the cytosol. Aldehyde dehydrogenase  formaldehyde  NAD (EC 1.2.1.46), encoded by lp_0047 [lp_0047_BSU_39860].
- H2O + NAD+ + Propanal → 2 H+ + NADH + Propionate (n-C3:0) in the cytosol. Aldehyde dehydrogenase  propanal  NAD, encoded by lp_0047 [lp_0047_BSU_39860].
- ADP + Propanoyl phosphate ⇌ ATP + Propionate (n-C3:0) in the cytosol. Propionate kinase (EC 2.7.2.15), encoded by lp_0310 [lp_0310_BSU_29470].
- H2O + Heptanal + NAD+ → 2 H+ + Heptanoate + NADH in the cytosol. Aldehyde dehydrogenase  heptanal  NAD, encoded by lp_0047 [lp_0047_BSU_39860].
- H2O + Hexanal + NAD+ → 2 H+ + Hexanoate (n-C6:0) + NADH in the cytosol. Aldehyde dehydrogenase  hexanal  NAD (EC 1.2.1.3, 1.2.1.36, 1.2.1.48), encoded by lp_0047 [lp_0047_BSU_39860].
- H2O + NAD+ + Nonanal → 2 H+ + NADH + Nonanoate in the cytosol. Aldehyde dehydrogenase  nonanal  NAD, encoded by lp_0047 [lp_0047_BSU_39860].
- ATP + L-Glutamine + L-Threonine → ADP + H+ + Phosphate + Thr Gln in the cytosol. L amino acid ligase  thr gln, encoded by lp_0493 [lp_0493_BSU_37710].
- H+ [extracellular space] + Potassium [extracellular space] + Zinc [cytosol] → H+ [cytosol] + Potassium [cytosol] + Zinc [extracellular space]. Zinc transport out via antiport, encoded by lp_3288 [lp_3288_BSU_26650].
- D-Glucosamine [extracellular space] + Phosphoenolpyruvate [cytosol] → D-Glucosamine 6-phosphate [cytosol] + Pyruvate [cytosol]. D-glucosamine transport via PEP:Pyr PTS, encoded by lp_2531 [lp_2531_BSU_02350].